Naphthalene degradation in Burkholderia multivorans
Subsystem of 87883.148 (emmamglass/ProbioticsAndWomensHealth), a genome-scale metabolic model of Burkholderia multivorans. It holds 12 reactions and 18 genes.
The model file names no subsystems; reactions are grouped by the subsystem or pathway that their identifiers have in BiGG, VMH, KEGG or MetaCyc, so a group may be only a fragment of its pathway.
The model names genes by KEGG entries, such as bul:BW21_1944. These are probably homologs, not this organism's own genes.

reaction | equation | compartment | EC | gene rule | PMID
rxn31891_c: Alcohol:Nad+ Oxidoreductase | (2-Naphthyl)methanol + NAD <-> 2-Naphthaldehyde + NADH + H+ | cytosol | 1.1.1.1 | bul:BW21_1944 or rpa:RPA2018 or sli:Slin_4200 or bmul:NP80_1832 or paj:PAJ_1939 or dhd:Dhaf_4212 or bic:LMTR13_15780 or bxe:Bxe_B2518 or bxe:Bxe_C1266 or bmk:DM80_2361 or brl:BZG35_12830 or reh:H16_B1699 or bxe:Bxe_B2357 or bmu:Bmul_4573 | -
rxn04726_c: 1-Hydroxymethylnaphthalene:Nad+ Oxidoreductase | 1-Naphthalenemethanol + NAD <-> 1-Naphthaldehyde + NADH + H+ | cytosol | 1.1.1.1 | bul:BW21_1944 or rpa:RPA2018 or sli:Slin_4200 or bmul:NP80_1832 or paj:PAJ_1939 or dhd:Dhaf_4212 or bic:LMTR13_15780 or bxe:Bxe_B2518 or bxe:Bxe_C1266 or bmk:DM80_2361 or brl:BZG35_12830 or reh:H16_B1699 or bxe:Bxe_B2357 or bmu:Bmul_4573 | -
rxn04746_c: naphthalene,NADH:oxygen oxidoreductase (1,2-hydroxylating) | 2-Methylnaphthalene + NADH + O2 + H+ -> cis-1,2-Dihydroxy-1,2-dihydro-7-methylnaphthalene + NAD | cytosol | 1.14.12.12 | vpe:Varpa_2932 | -
rxn04718_c: naphthalene,NADH:oxygen oxidoreductase (1,2-hydroxylating) | 1-Methylnaphthalene + NADH + O2 + H+ -> cis-1,2-Dihydroxy-1,2-dihydro-8-methylnaphthalene + NAD | cytosol | 1.14.12.12 | vpe:Varpa_2932 | -
rxn04739_c: naphthalene,NADH:oxygen oxidoreductase (1,2-hydroxylating) | NADH + O2 + H+ + (2-Naphthyl)methanol -> cis-1,2-Dihydroxy-1,2-dihydro-7-hydroxymethylnaphthalene + NAD | cytosol | 1.14.12.12 | vpe:Varpa_2932 | -
rxn07524_c: Salicylate,Nadph:Oxygen Oxidoreductase (5-Hydroxylating) | SALC + NADPH + O2 + H+ -> Gentisate + H2O + NADP | cytosol | 1.14.13.- | vpe:Varpa_2932 | -
rxn07523_c: rxn07523 | NADH + O2 + H+ + SALC -> H2O + NAD + Gentisate | cytosol | 1.14.13.-, 1.14.13.172 | vpe:Varpa_2932 | -
rxn02125_c: naphthalene,NADH:oxygen oxidoreductase (1,2-hydroxylating) | Naphthalene + NADH + O2 + H+ -> cis-1,2-Dihydronaphthalene-1,2-diol + NAD | cytosol | 1.14.12.12 | vpe:Varpa_2932 | -
rxn32002_c: 2-hydroxy-2H-chromene-2-carboxylate-(3E)-4-(2-hydroxyphenyl)-2-oxobut-3-enoate isomerase | trans-O-Hydroxybenzylidenepyruvate -> 2-Hydroxychromene-2-carboxylate | cytosol | 5.3.99.-, 5.99.1.4 | cna:AB433_10405 or maad:AZF01_18320 | -
rxn04748_c: Salicylate,Nadh:Oxygen Oxidoreductase (1-Hydroxylating,Decarboxylating) | m-Cresotic acid + NADH + O2 + 2 H+ -> H2O + NAD + CO2 + 4-Methylcatechol | cytosol | 1.14.13.1 | bmul:NP80_4576 | -
rxn04724_c: Salicylate,Nadh:Oxygen Oxidoreductase (1-Hydroxylating,Decarboxylating) | 3-Methylsalicylate + NADH + O2 + 2 H+ -> H2O + NAD + CO2 + 3-Methylcatechol | cytosol | 1.14.13.1 | bmul:NP80_4576 | -
rxn04745_c: Salicylate,Nadh:Oxygen Oxidoreductase (1-Hydroxylating,Decarboxylating) | 4-Hydroxymethylsalicylate + NADH + O2 + 2 H+ -> 4-Hydroxymethylcatechol + H2O + NAD + CO2 | cytosol | 1.14.13.1 | bmul:NP80_4576 | -

Genes: bul:BW21_1944, rpa:RPA2018, sli:Slin_4200, bmul:NP80_1832, paj:PAJ_1939, dhd:Dhaf_4212, bic:LMTR13_15780, bxe:Bxe_B2518, bxe:Bxe_C1266, bmk:DM80_2361, brl:BZG35_12830, reh:H16_B1699, bxe:Bxe_B2357, bmu:Bmul_4573, vpe:Varpa_2932, cna:AB433_10405, maad:AZF01_18320, bmul:NP80_4576